AGORA2 Staphylococcus pseudintermedius HKU10 03: Citric acid cycle
Organism: Staphylococcus pseudintermedius HKU10 03
21 reactions and 28 genes.

1. aconitase (half-reaction A, Citrate hydro-lyase), EC 4.2.1.3
   Citrate <=> cis-Aconitate + H2O  (cytosol)
   Genes: unknown gene and (SPSINT_RS05475 or WP_015729088.1)
   MetaNetX MNXR443

2. aconitase (half-reaction B, Isocitrate hydro-lyase), EC 4.2.1.3
   cis-Aconitate + H2O <=> Isocitrate  (cytosol)
   Genes: (SPSINT_RS05475 or WP_015729088.1) and unknown gene
   MetaNetX MNXR30609

3. Isocitrate Dehydrogenase (NADP), EC 1.1.1.42
   Isocitrate + NADP+ => 2-Oxoglutarate + CO2 + NADPH  (cytosol)
   Genes: 937773.3.1450_7.peg

4. 2-oxoglutarate synthase (rev), EC 1.2.7.3
   CO2 + Reduced ferredoxin + Succinyl-CoA <=> 2-Oxoglutarate + CoA + Oxidized ferredoxin + H+  (cytosol)
   Genes: 937773.3.1021_14.peg or 937773.3.1022_15.peg
   MetaNetX MNXR84838

5. 2-oxoglutarate dehydrogenase, EC 1.2.4.2
   2-Oxoglutarate + H+ + Thiamine diphosphate => 3-Carboxy-1-hydroxypropyl-ThPP + CO2  (cytosol)
   Genes: 937773.3.1124_12.peg or 937773.3.1125_11.peg
   MetaNetX MNXR70375

6. 3-Carboxy-1-hydroxypropyl-ThPP:lipoamide, EC 1.2.4.2
   3-Carboxy-1-hydroxypropyl-ThPP + lipoamide <=> S-Succinyldihydrolipoamide + Thiamine diphosphate  (cytosol)
   Genes: 937773.3.1124_12.peg or 937773.3.1125_11.peg
   MetaNetX MNXR79613

7. Oxaloacetate synthase, reversible, EC 2.3.3.1, 2.3.3.3, 4.1.3.7
   Citrate + CoA + H+ <=> Acetyl-CoA + H2O + Oxaloacetate  (cytosol)
   Genes: 937773.3.1451.peg
   MetaNetX MNXR1298

8. Malate Dehydrogenase, EC 1.1.1.299, 1.1.1.37
   L-malate + NAD+ <=> H+ + NADH + Oxaloacetate  (cytosol)
   Genes: 937773.3.401_38.peg
   Rhea 21435; KEGG R00342; MetaNetX MNXR101439

9. ITP oxaloacetate carboxy lyase adding ITP phosphoenolpyruvate forming, irreversible
   ITP(3-) + Oxaloacetate => CO2 + IDP(3-) + Phosphoenolpyruvate  (cytosol)
   Genes: SPSINT_RS04680 or coaBC

10. phosphoenolpyruvate carboxykinase, EC 4.1.1.49
   ATP + Oxaloacetate => ADP + CO2 + Phosphoenolpyruvate  (cytosol)
   Genes: 937773.3.1549_20.peg

11. succinate dehyrdogenase, EC 1.3.99.1
   FADH2 + Ubiquinone-8 <=> FAD + Ubiquinol-8  (cytosol)
   Genes: ((SPSINT_RS04340 or sdhA) and SPSINT_RS04345) or SPSINT_RS04335
   MetaNetX MNXR84240

12. fumarate reductase, EC 1.3.99.1
   Fumarate + Ubiquinol-8 => Ubiquinone-8 + Succinate  (cytosol)

13. succinate dehydrogenase, EC 1.3.5.2
   FAD + Succinate <=> FADH2 + Fumarate  (cytosol)
   Genes: SPSINT_RS04345 and (SPSINT_RS04340 or sdhA) and SPSINT_RS04335
   MetaNetX MNXR82874

14. Fumarase, EC 4.2.1.2
   Fumarate + H2O <=> L-malate  (cytosol)
   Genes: 937773.3.1597_36.peg
   Rhea 12463; KEGG R01082; MetaNetX MNXR99705

15. (S)-Malate:FAD oxidoreductase, irreversible
   FAD + L-malate => FADH2 + Oxaloacetate  (cytosol)
   Genes: WP_014613089.1 or SPSINT_RS10360 or SPSINT_RS11660 or lqo

16. Malate dehydrogenase (ubiquinone 8 as acceptor), EC 1.1.5.4
   L-malate + Ubiquinone-8 => Oxaloacetate + Ubiquinol-8  (cytosol)
   Genes: 937773.3.2034_40.peg or 937773.3.2303_40.peg
   MetaNetX MNXR69427

17. Malate dehydrogenase (menaquinone 8 as acceptor), EC 1.1.5.4
   L-malate + Menaquinone 8 => Menaquinol 8 + Oxaloacetate  (cytosol)
   Genes: 937773.3.2034_40.peg or 937773.3.2303_40.peg
   MetaNetX MNXR26688

18. succinate dehydrogenase (irreversible), EC 1.3.5.2
   Ubiquinone-8 + Succinate => Fumarate + Ubiquinol-8  (cytosol)
   Genes: 937773.3.846_32.peg or 937773.3.847_27.peg or 937773.3.848_28.peg
   MetaNetX MNXR69008

19. succinate dehydrogenase (irreversible) (menaquinone8)
   Menaquinone 8 + Succinate => Fumarate + Menaquinol 8  (cytosol)
   Genes: 937773.3.846_32.peg or 937773.3.847_27.peg or 937773.3.848_28.peg

20. succinyl-CoA synthetase (ADP-forming), EC 6.2.1.5
   ATP + CoA + Succinate <=> ADP + phosphate + Succinyl-CoA  (cytosol)
   Genes: 937773.3.971_21.peg or 937773.3.972_20.peg
   MetaNetX MNXR4958

21. succinyl-CoA:enzyme N6-(dihydrolipoyl)lysine S-succinyltransferase, irreversible
   dihydrolipoamide + Succinyl-CoA => S-Succinyldihydrolipoamide + CoA  (cytosol)
   Genes: 937773.3.1124_12.peg or 937773.3.1125_11.peg

Genes: 937773.3.1124_12.peg, 937773.3.1125_11.peg, SPSINT_RS05475, WP_015729088.1, 937773.3.1597_36.peg, 937773.3.1450_7.peg, WP_014613089.1, SPSINT_RS10360, SPSINT_RS11660, lqo, 937773.3.401_38.peg, 937773.3.2034_40.peg, 937773.3.2303_40.peg, SPSINT_RS04680, coaBC, 937773.3.1451.peg, 937773.3.1021_14.peg, 937773.3.1022_15.peg, 937773.3.1549_20.peg, SPSINT_RS04345, SPSINT_RS04340, sdhA, SPSINT_RS04335, 937773.3.846_32.peg, 937773.3.847_27.peg, 937773.3.848_28.peg, 937773.3.971_21.peg, 937773.3.972_20.peg